Cardiolipin Biosynthesis CL(a-13:0/14:0/19:0/22:0) (SMP0230639)

Organism: Homo sapiens
Category: Metabolite Pathway / Metabolic

Summary:
Cardiolipin (CL) is an important component of the inner mitochondrial membrane where it constitutes about 20% of the total lipid composition. It is essential for the optimal function of numerous enzymes that are involved in mitochondrial energy metabolism (Wikipedia). Cardiolipin biosynthesis occurs mainly in the mitochondria, but there also exists an alternative synthesis route for CDP-diacylglycerol that takes place in the endoplasmic reticulum. This second route may supplement this pathway. All membrane-localized enzymes are coloured dark green in the image. First, dihydroxyacetone phosphate (or glycerone phosphate) from glycolysis is used by the cytosolic enzyme glycerol-3-phosphate dehydrogenase [NAD(+)] to synthesize sn-glycerol 3-phosphate. Second, the mitochondrial outer membrane enzyme glycerol-3-phosphate acyltransferase esterifies an acyl-group to the sn-1 position of sn-glycerol 3-phosphate to form 1-acyl-sn-glycerol 3-phosphate (lysophosphatidic acid or LPA). Third, the enzyme 1-acyl-sn-glycerol-3-phosphate acyltransferase converts LPA into phosphatidic acid (PA or 1,2-diacyl-sn-glycerol 3-phosphate) by esterifying an acyl-group to the sn-2 position of the glycerol backbone. PA is then transferred to the inner mitochondrial membrane to continue cardiolipin synthesis. Fourth, magnesium-dependent phosphatidate cytidylyltransferase catalyzes the conversion of PA into CDP-diacylglycerol. Fifth, CDP-diacylglycerol--glycerol-3-phosphate 3-phosphatidyltransferase synthesizes phosphatidylglycerophosphate (PGP). Sixth, phosphatidylglycerophosphatase and protein-tyrosine phosphatase dephosphorylates PGP to form phosphatidylglycerol (PG). Last, cardiolipin synthase catalyzes the synthesis of cardiolipin by transferring a phosphatidyl group from a second CDP-diacylglycerol to PG. It requires a divalent metal cation cofactor.

Proteins:
Glycerol-3-phosphate dehydrogenase [NAD(+)], cytoplasmic (GPD1, P21695); 1-Acyl-sn-glycerol-3-phosphate acyltransferase epsilon (AGPAT5, Q9NUQ2); Phosphatidate cytidylyltransferase 2 (CDS2, O95674); CDP-diacylglycerol--glycerol-3-phosphate 3-phosphatidyltransferase, mitochondrial (PGS1, Q32NB8); Phosphatidylglycerophosphatase and protein-tyrosine phosphatase 1 (PTPMT1, Q8WUK0); Cardiolipin synthase (CRLS1, Q9UJA2); Glycerol-3-phosphate acyltransferase

Genes in the diagram:
GPAM

Metabolites:
Anteisotridecanoyl-CoA; Coenzyme A; Cytidine monophosphate; Cytidine triphosphate; Dihydroxyacetone phosphate; Glycerol 3-phosphate; Hydrogen Ion; LysoPA(a-13:0/0:0); NAD; NADH; PG(16:0/16:0); Phosphate; Pyrophosphate; Tetradecanoyl-CoA ; Water

Reactions among these elements:
1. Dihydroxyacetone phosphate + NADH => Glycerol 3-phosphate + NAD; enzyme: Glycerol-3-phosphate dehydrogenase [NAD(+)], cytoplasmic (GPD1)
2. Anteisotridecanoyl-CoA + Glycerol 3-phosphate => Coenzyme A + LysoPA(a-13:0/0:0); enzyme: Glycerol-3-phosphate acyltransferase (GPAM)

References:
PMID 16678169, PMID 21173190, PMID 22409430, PMID 18238778, PMID 16460752, PMID 24549054, PMID 7772607, PMID 14702039, PMID 17974005